Hyphomicrobium-nitrativorans (paromita98/RECONSTRUCTION-OF-GENOME-SCALE-METABOLIC-MODEL): L-phenylalanine degradation IV (mammalian, via side chain)
Organism: Hyphomicrobium nitrativorans
29 reactions and 6 genes.

- 2-Oxoglutarate + L-Tryptophan <=> L-Glutamate + Indolepyruvate in the cytosol. L-Tryptophan:2-oxoglutarate aminotransferase (EC 2.6.1.1, 2.6.1.57, 2.6.1.27), encoded by NC_022997_1_1912872_1914077.
- 2-Oxoglutarate + L-Phenylalanine <=> L-Glutamate + Phenylpyruvate in the cytosol. L-Phenylalanine:2-oxoglutarate aminotransferase (EC 2.6.1.1, 2.6.1.57, 2.6.1.27), encoded by NC_022997_1_1834355_1835497 or NC_022997_1_1912872_1914077.
- 2-Oxoglutarate + 5-Hydroxy-L-tryptophan <=> L-Glutamate + 5-Hydroxyindolepyruvate in the cytosol. 5-Hydroxy-L-tryptophan:2-oxoglutarate aminotransferase (EC 2.6.1.1, 2.6.1.57, 2.6.1.27), encoded by NC_022997_1_1912872_1914077.
- NAD + PLCT <=> H+ + NADH + Phenylpyruvate in the cytosol. Phenyllactate:NAD+ oxidoreductase (EC 1.1.1.110, 1.1.1.222), no gene assigned.
- NADP + PLCT <=> H+ + NADPH + Phenylpyruvate in the cytosol. Phenyllactate:NADP+ oxidoreductase (EC 1.1.1.110, 1.1.1.222), no gene assigned.
- NAD + Indolelactate <=> H+ + NADH + Indolepyruvate in the cytosol. Indolelactate:NAD+ oxidoreductase (EC 1.1.1.110, 1.1.1.222), no gene assigned.
- H2O + O2 + Tryptamine => H2O2 + NH3 + Indoleacetaldehyde in the cytosol. Tryptamine:oxygen oxidoreductase(deaminating)(flavin-containing) (EC 1.4.3.4, 1.4.3.9), no gene assigned.
- H2O + O2 + Tyramine => H2O2 + NH3 + 4-Hydroxyphenylacetaldehyde in the cytosol. Tyramine:oxygen oxidoreductase(deaminating)(flavin-containing) (EC 1.4.3.4, 1.4.3.9), no gene assigned.
- H2O + O2 + Aminoacetone => H2O2 + NH3 + 2-Oxopropanal in the cytosol. Aminoacetone:oxygen oxidoreductase(deaminating)(flavin-containing) (EC 1.4.3.4, 1.4.3.9), no gene assigned.
- H2O + O2 + Arterenol => H2O2 + NH3 + 3,4-Dihydroxymandelaldehyde in the cytosol. 4-[(1R)-2-Amino-1-hydroxyethyl]-1,2-benzenediol:oxygen oxidoreductase(deaminating)(flavin-containing) (EC 1.4.3.4, 1.4.3.9), no gene assigned.
- H2O + O2 + Phenethylamine => H2O2 + NH3 + alpha-Tolualdehyde in the cytosol. Phenethylamine:oxygen oxidoreductase (deaminating) (EC 1.4.3.4, 1.4.3.9), no gene assigned.
- H2O + NAD + alpha-Tolualdehyde <=> H+ + NADH + PACT in the cytosol. Phenylacetaldehyde:NAD+ oxidoreductase (EC 1.2.1.5), encoded by NC_022997_1_1481145_1479727 or NC_022997_1_2173845_2172439 or NC_022997_1_2432371_2430950 or NC_022997_1_2652127_2653641.
- H2O + O2 + Serotonin => H2O2 + NH3 + 5-Hydroxyindoleacetaldehyde in the cytosol. 5-Hydroxytryptamine:oxygen oxidoreductase(deaminating)(flavin-containing) (EC 1.4.3.4, 1.4.3.9), no gene assigned.
- H2O + O2 + L-Adrenaline => H2O2 + Methanamine + 3,4-Dihydroxymandelaldehyde in the cytosol. 4-[(1R)-1-Hydroxy-2-(methylamino)ethyl]-1,2-benzenediol:oxygen oxidoreductase(deaminating)(flavin-containing) (EC 1.4.3.4, 1.4.3.9), no gene assigned.
- NAD + HPL <=> H+ + NADH + p-hydroxyphenylpyruvate in the cytosol. 4-hydroxyphenyllactate:NAD+ oxidoreductase (EC 1.1.1.110, 1.1.1.222), no gene assigned.
- NAD + (R)-3-(4-Hydroxyphenyl)lactate <=> H+ + NADH + p-hydroxyphenylpyruvate in the cytosol. (R)-3-(4-hydroxyphenyl)lactate:NAD+ 2-oxidoreductase (EC 1.1.1.110, 1.1.1.222), no gene assigned.
- NADP + HPL <=> H+ + NADPH + p-hydroxyphenylpyruvate in the cytosol. 4-Hydroxyphenyllactate:NADP+ oxidoreductase (EC 1.1.1.110, 1.1.1.222), no gene assigned.
- NADP + (R)-3-(4-Hydroxyphenyl)lactate <=> H+ + NADPH + p-hydroxyphenylpyruvate in the cytosol. (R)-3-(4-hydroxyphenyl)lactate:NADP+ 2-oxidoreductase (EC 1.1.1.110, 1.1.1.222), no gene assigned.
- H2O + O2 + N-Acetylputrescine => H2O2 + NH3 + N4-Acetylaminobutanal in the cytosol. N-Acetylputrescine:oxygen oxidoreductase(deaminating)(flavin-containing) (EC 1.4.3.4, 1.4.3.9), no gene assigned.
- H2O + O2 + Dopamine => H2O2 + NH3 + Protocatechuatealdehyde in the cytosol. 4-(2-Aminoethyl)-1,2-benzenediol:oxygen oxidoreductase(deaminating)(flavin-containing) (EC 1.4.3.4, 1.4.3.9), no gene assigned.
- H2O + O2 + 3-Methylhistamine => H2O2 + NH3 + Methylimidazoleacetaldehyde in the cytosol. N-Methylhistamine:oxygen oxidoreductase (deaminating) (copper-containing) (EC 1.4.3.4, 1.4.3.9), no gene assigned.
- H2O + O2 + 3-Methoxytyramine => H2O2 + NH3 + 3-Methoxy-4-hydroxyphenylacetaldehyde in the cytosol. 3-Methoxytyramine:oxygen oxidoreductase (deaminating) (copper-containing) (EC 1.4.3.4, 1.4.3.9), no gene assigned.
- H2O + O2 + L-Normetanephrine => H2O2 + NH3 + 3-Methoxy-4-hydroxyphenylglycolaldehyde in the cytosol. L-Normetanephrine:oxygen oxidoreductase (deaminating) (copper-containing) (EC 1.4.3.4, 1.4.3.9), no gene assigned.
- H2O + O2 + L-Metanephrine => H2O2 + Methanamine + 3-Methoxy-4-hydroxyphenylglycolaldehyde in the cytosol. L-Metanephrine:oxygen oxidoreductase (deaminating) (flavin-containing) (EC 1.4.3.4, 1.4.3.9), no gene assigned.
- O2 + 3-Hydroxykynurenamine => H2O2 + NH3 + Quinoline-4,8-diol in the cytosol. 3-Hydroxykynurenamine:oxygen oxidoreductase(deaminating)(flavin-containing) (EC 1.4.3.4, 1.4.3.9), no gene assigned.
- O2 + 5-Hydroxykynurenamine => H2O2 + NH3 + Quinoline-4,6-diol in the cytosol. 5-Hydroxykynurenamine:oxygen oxidoreductase(deaminating)(flavin-containing) (EC 1.4.3.4, 1.4.3.9), no gene assigned.
- H2O + O2 + Didemethylcitalopram => H2O2 + NH3 + Citalopram aldehyde in the cytosol. didemethylcitalopram:oxygen oxidoreductase(deaminating)(flavin-containing) (EC 1.4.3.4, 1.4.3.9), no gene assigned.
- H2O + O2 + Citalopram => H2O2 + Citalopram aldehyde + (CH3)2NH in the cytosol. Citalopram:oxygen oxidoreductase(deaminating)(flavin-containing) (EC 1.4.3.4, 1.4.3.9), no gene assigned.
- H2O + O2 + Demethylcitalopram => H2O2 + Methanamine + Citalopram aldehyde in the cytosol. Demethylcitalopram:oxygen oxidoreductase(deaminating)(flavin-containing) (EC 1.4.3.4, 1.4.3.9), no gene assigned.

Genes: NC_022997_1_1912872_1914077, NC_022997_1_1834355_1835497, NC_022997_1_1481145_1479727, NC_022997_1_2173845_2172439, NC_022997_1_2432371_2430950, NC_022997_1_2652127_2653641